Staphylococcus_aureus_subsp._aureus_MW2_SEED_model (yw595/SEED): Threonine and Homoserine Biosynthesis
Organism: Staphylococcus aureus subsp. aureus MW2
4 reactions and 5 genes.

1. L-Homoserine:NAD+ oxidoreductase (rxn01301), EC 1.1.1.3
   NAD + L-Homoserine <=> NADH + H+ + L-Aspartate4-semialdehyde  (cytosol)
   Genes: peg.1215

2. O-Phospho-L-homoserine phospho-lyase (adding water) (rxn01069), EC 4.2.99.2
   H2O + O-Phospho-L-homoserine => Phosphate + H+ + L-Threonine  (cytosol)
   Genes: peg.1216

3. ATP:L-aspartate 4-phosphotransferase (rxn00337), EC 2.7.2.4
   ATP + L-Aspartate + H+ <=> ADP + 4-Phospho-L-aspartate  (cytosol)
   Genes: (peg.1281) or (peg.1214)

4. L-Aspartate-4-semialdehyde:NADP+ oxidoreductase (phosphorylating) (rxn01643), EC 1.2.1.11
   NADPH + 4-Phospho-L-aspartate => NADP + Phosphate + L-Aspartate4-semialdehyde  (cytosol)
   Genes: peg.1282

Genes: peg.1215, peg.1216, peg.1281, peg.1214, peg.1282